One subsystem of EMBL GEMs Rhodopseudomonas palustris BisB18, a genome-scale metabolic model of Rhodopseudomonas palustris BisB18: 13 reactions and 26 genes.
The model file names no subsystems; reactions are grouped by the subsystem or pathway that their identifiers have in BiGG, VMH, KEGG or MetaCyc, so a group may be only a fragment of its pathway.

1. Alanyl aminopeptidase (cys-gly), EC 3.4.13.18
   Cys-Gly + H2O → L-Cysteine + Glycine  (cytosol)
   Genes: WP_011472765.1 or WP_011474137.1

2. Cysteine synthase  Thiosulfate, EC 2.5.1.47, 2.5.1.49, 4.2.99.8
   O-Acetyl-L-serine + Reduced thioredoxin + Thiosulfate ⇌ Acetate + L-Cysteine + H+ + Sulfite + Oxidized thioredoxin  (cytosol)
   Genes: WP_011472479.1

3. Cysteine Desulfhydrase, EC 4.4.1.8
   L-Cysteine + H2O → Hydrogen sulfide + Ammonium + Pyruvate  (cytosol)
   Genes: WP_011472995.1 or WP_011473231.1

4. Cysteine synthase, EC 2.5.1.65
   O-Acetyl-L-serine + Hydrogen sulfide → Acetate + L-Cysteine + H+  (cytosol)
   Genes: WP_011472479.1 or WP_011473040.1 or WP_011474057.1 or WP_011474463.1 or WP_041801771.1

5. Cysteine synthase, EC 2.5.1.47, 2.5.1.65
   O-Acetyl-L-serine + Hydrogen sulfide → Acetate + L-Cysteine  (cytosol)
   Genes: WP_011472479.1

6. Sulfite reductase  NADPH2, EC 1.8.1.2
   5 H+ + 3 NADPH + Sulfite → 3 H2O + Hydrogen sulfide + 3 NADP+  (cytosol)
   Genes: WP_011471140.1

7. Sulfate adenyltransferase, EC 2.7.7.4
   ATP + GTP + H2O + Sulfate → Adenosine 5'-phosphosulfate + GDP + Phosphate + Diphosphate  (cytosol)
   Genes: WP_011473877.1 or (WP_011470551.1 and WP_049766166.1) or (WP_011473384.1 and WP_049766166.1) or (WP_041801335.1 and WP_049766166.1)

8. Adenylyl-sulfate kinase, EC 2.7.1.25
   Adenosine 5'-phosphosulfate + ATP → ADP + H+ + 3'-Phosphoadenylyl sulfate  (cytosol)

9. Phosphoadenylyl-sulfate reductase (thioredoxin), EC 1.8.4.8
   3'-Phosphoadenylyl sulfate + Reduced thioredoxin → 2 H+ + Adenosine 3',5'-bisphosphate + Sulfite + Oxidized thioredoxin  (cytosol)
   Genes: WP_011470871.1 or WP_011474418.1

10. 3',5'-bisphosphate nucleotidase, EC 3.1.3.7
   H2O + Adenosine 3',5'-bisphosphate → AMP + Phosphate  (cytosol)
   Genes: WP_011472967.1 or WP_011474654.1 or WP_011475106.1

11. Phosphoadenylyl-sulfate reductase (glutaredoxin), EC 1.8.4.8
   Glutaredoxin (reduced) + 3'-Phosphoadenylyl sulfate → Glutaredoxin (oxidized) + 2 H+ + Adenosine 3',5'-bisphosphate + Sulfite  (cytosol)
   Genes: WP_041801317.1 or WP_041801553.1

12. Serine O-acetyltransferase, EC 2.3.1.30
   Acetyl-CoA + L-Serine ⇌ O-Acetyl-L-serine + CoA  (cytosol)
   Genes: WP_011473576.1 or WP_011474056.1 or WP_085978915.1

13. O-acetyl-L-serine sulfhydrylase, EC 2.5.1.47
   O-Acetyl-L-serine + Thiosulfate → Acetate + S-Sulfo-L-cysteine  (cytosol)
   Genes: WP_011472479.1 or WP_011474637.1

Subsystem: Cysteine Metabolism